One subsystem of AGORA2 Salmonella enterica subsp enterica serovar Enteritidis str CDC 2010K 1795, a genome-scale metabolic model of Salmonella enterica subsp enterica serovar Enteritidis str CDC 2010K 1795, version 2.01: 28 reactions and 30 genes.

1. 5-dehydro-D-gluconate reductase, EC 1.1.1.69
   5-Dehydro-D-gluconate + H+ + NADPH <=> D-gluconate + NADP+  (cytosol)
   Genes: SEEE1795_RS38825 or SEEE1795_RS40690
   MetaNetX MNXR7181

2. gluconokinase, EC 2.7.1.12
   ATP + D-gluconate => 6-Phospho-D-gluconate + ADP + H+  (cytosol)
   Genes: SEEE1795_RS25595 or SEEE1795_RS38835
   Rhea 19436; KEGG R01737; MetaNetX MNXR100390

3. 6-phosphogluconate dehydratase, EC 4.2.1.12
   6-Phospho-D-gluconate => 2-Dehydro-3-deoxy-D-gluconate 6-phosphate + H2O  (cytosol)
   Genes: 886720.3.4276_2.peg
   MetaNetX MNXR1874

4. 2-dehydro-3-deoxy-phosphogluconate aldolase, EC 4.1.2.14
   2-Dehydro-3-deoxy-D-gluconate 6-phosphate => Glyceraldehyde 3-phosphate + Pyruvate  (cytosol)

5. Transaldolase, EC 2.2.1.2
   Glyceraldehyde 3-phosphate + Sedoheptulose 7-phosphate <=> D-Erythrose 4-phosphate + D-Fructose 6-phosphate  (cytosol)
   Genes: 886720.3.116_41.peg or 886720.3.3341_41.peg
   KEGG R01827; MetaNetX MNXR104715

6. Sedoheptulose 1,7-bisphosphate D-glyceraldehyde-3-phosphate-lyase, EC 4.1.2.13
   Sedoheptulose 1,7-bisphosphate <=> Dihydroxyacetone phosphate + D-Erythrose 4-phosphate  (cytosol)
   Genes: SEEE1795_RS34995 or SEEE1795_RS37475
   MetaNetX MNXR2186

7. Transketolase, EC 2.2.1.1
   D-Erythrose 4-phosphate + D-xylulose 5-phosphate(2-) <=> D-Fructose 6-phosphate + Glyceraldehyde 3-phosphate  (cytosol)
   Genes: 886720.3.115_42.peg or 886720.3.2344_42.peg or 886720.3.524_44.peg or 886720.3.525_43.peg
   KEGG R01830; MetaNetX MNXR104869

8. Transketolase, EC 2.2.1.1
   alpha-D-Ribose 5-phosphate + D-xylulose 5-phosphate(2-) <=> Glyceraldehyde 3-phosphate + Sedoheptulose 7-phosphate  (cytosol)
   Genes: 886720.3.115_42.peg or 886720.3.2344_42.peg or 886720.3.524_44.peg or 886720.3.525_43.peg
   MetaNetX MNXR104868

9. ATPSedoheptulose 7-phosphate 1-phosphotransferase, EC 2.7.1.11
   ATP + Sedoheptulose 7-phosphate => ADP + H+ + Sedoheptulose 1,7-bisphosphate  (cytosol)
   Genes: SEEE1795_RS42735
   MetaNetX MNXR4174

10. Phosphogluconate Dehydrogenase, EC 1.1.1.351, 1.1.1.44
   6-Phospho-D-gluconate + NADP+ => CO2 + NADPH + D-ribulose 5-phosphate(2-)  (cytosol)
   Genes: 886720.3.1796_18.peg
   Rhea 10119; KEGG R01528; MetaNetX MNXR100389

11. Ribulose 5-Phosphate 3-Epimerase, EC 5.1.3.1
   D-ribulose 5-phosphate(2-) <=> D-xylulose 5-phosphate(2-)  (cytosol)
   Genes: SEEE1795_RS42650 or SEEE1795_RS25880
   KEGG R01529; MetaNetX MNXR104083

12. Ribose-5-Phosphate Isomerase, EC 5.3.1.6
   alpha-D-Ribose 5-phosphate <=> D-ribulose 5-phosphate(2-)  (cytosol)
   Genes: SEEE1795_RS34970
   MetaNetX MNXR104084

13. Deoxyribokinase, EC 2.7.1.15
   ATP + 2-deoxy-D-ribose => 2-deoxy-D-ribose 5-phosphate(2-) + ADP + H+  (cytosol)
   Genes: SEEE1795_RS24820 or SEEE1795_RS33625
   Rhea 30874; KEGG R02750; MetaNetX MNXR97781

14. Deoxyribose-Phosphate Aldolase, EC 4.1.2.4
   2-deoxy-D-ribose 5-phosphate(2-) => Acetaldehyde + Glyceraldehyde 3-phosphate  (cytosol)
   Rhea 12824; KEGG R01066; MetaNetX MNXR97787

15. 2-Deoxy-D-Ribose 1-Phosphate 1, 5-Phosphomutase Ec:5.4.2.7
   2-Deoxy-D-ribose 1-phosphate <=> 2-deoxy-D-ribose 5-phosphate(2-)  (cytosol)
   Genes: SEEE1795_RS39500
   MetaNetX MNXR4396

16. glucose 6-phosphate dehydrogenase
   D-Glucose 6-phosphate + NADP+ => 6-phospho-D-glucono-1,5-lactone + H+ + NADPH  (cytosol)
   Genes: SEEE1795_RS43905

17. 6-Phosphogluconolactonase, EC 3.1.1.31
   6-phospho-D-glucono-1,5-lactone + H2O => 6-Phospho-D-gluconate + H+  (cytosol)
   Genes: 886720.3.4691_32.peg
   Rhea 12559; KEGG R02035; MetaNetX MNXR102539

18. Glucose dehydrogenase (ubiquinone-8 as acceptor), periplasmatic
   D-glucose [periplasm] + H2O [periplasm] + Ubiquinone-8 [cytosol] => D-gluconate [periplasm] + H+ [periplasm] + Ubiquinol-8 [cytosol]

19. beta-D-Glucose:quinone 1-oxoreductase (menaquinone)
   beta D-glucose + Menaquinone 8 <=> Gluconolactone + Menaquinol 8  (cytosol)
   Genes: 886720.3.4605_17.peg or 886720.3.799_17.peg

20. beta-D-Glucose:quinone 1-oxoreductase (ubiquinone), irreversible
   beta D-glucose + Ubiquinone-8 => Gluconolactone + Ubiquinol-8  (cytosol)
   Genes: 886720.3.4605_17.peg or 886720.3.799_17.peg

21. L-idonate 5-dehydrogenase, EC 1.1.1.264
   5-Dehydro-D-gluconate + H+ + NADH <=> L-Idonate + NAD+  (cytosol)
   Genes: SEEE1795_RS38830 or SEEE1795_RS40700
   MetaNetX MNXR21918

22. L-indonate 5-dehydrogenase (NADP), EC 1.1.1.264
   5-Dehydro-D-gluconate + H+ + NADPH => L-Idonate + NADP+  (cytosol)
   Genes: SEEE1795_RS38830 or SEEE1795_RS40700
   MetaNetX MNXR6719

23. Phosphopentomutase, EC 5.4.2.-, 5.4.2.2, 5.4.2.7
   alpha-D-Ribose 1-phosphate <=> alpha-D-Ribose 5-phosphate  (cytosol)
   Genes: SEEE1795_RS39500
   MetaNetX MNXR103115

24. Phosphoribosylpyrophosphate Synthetase, EC 2.7.6.1
   ATP + alpha-D-Ribose 5-phosphate <=> AMP + H+ + 5-Phospho-alpha-D-ribose 1-diphosphate  (cytosol)
   Genes: SEEE1795_RS43275
   MetaNetX MNXR103215

25. Ribokinase, EC 2.7.1.15
   ATP + D-ribose => ADP + H+ + alpha-D-Ribose 5-phosphate  (cytosol)
   Genes: SEEE1795_RS24820 or SEEE1795_RS33625
   MetaNetX MNXR103431

26. D-Ribulokinase, EC 2.7.1.47
   ATP + D-ribulose => ADP + H+ + D-ribulose 5-phosphate(2-)  (cytosol)
   Genes: SEEE1795_RS28100

27. L-ribulokinase (L-ribulose), EC 2.7.1.16
   ATP + L-Ribulose => ADP + H+ + L-Ribulose 5-phosphate  (cytosol)
   Genes: SEEE1795_RS28100
   MetaNetX MNXR5448

28. Xylulokinase, EC 2.7.1.17
   ATP + D-xylulose => ADP + H+ + D-xylulose 5-phosphate(2-)  (cytosol)
   Genes: SEEE1795_RS33015
   KEGG R01639; MetaNetX MNXR105255

Subsystem: Pentose phosphate pathway